Terpenoid backbone biosynthesis in an organism or community that the file does not name
Subsystem of 1101 (emmaatlls/git_repository_emma), a genome-scale metabolic model of an organism or community that the file does not name. It holds 3 reactions and 2 genes.
The model file names no subsystems; reactions are grouped by the subsystem or pathway that their identifiers have in BiGG, VMH, KEGG or MetaCyc, so a group may be only a fragment of its pathway.

reaction | equation | compartment | EC | gene rule | PMID
Hydroxymethylglutaryl-CoA lyase | Hydroxymethylglutaryl CoA → Acetoacetate + Acetyl-CoA | cytosol | 4.1.3.4 | HAOEBK_02446 | -
MECDPDH4E | 2-C-methyl-D-erythritol 2,4-cyclodiphosphate + Reduced ferredoxin + H+ ⇌ Oxidized ferredoxin + 1-hydroxy-2-methyl-2-(E)-butenyl 4-diphosphate + H2O | cytosol | - | HAOEBK_05650 | -
2C-methyl-D-erythritol 2,4 cyclodiphosphate dehydratase | 2-C-methyl-D-erythritol 2,4-cyclodiphosphate + NADPH → 1-hydroxy-2-methyl-2-(E)-butenyl 4-diphosphate + H2O + NADP+ | cytosol | - | HAOEBK_05650 | -

Genes: HAOEBK_02446, HAOEBK_05650